Biosynthesis of cofactors - Corynebacterium resistens
KEGG pathway crd01240
Organism: Corynebacterium resistens (Prokaryotes > Bacteria > Actinomycetota > Corynebacterium)
The steps and any description are KEGG's general ones. This genome's genes are matched to them by orthology.
Class: Pathway map

Heme biosynthesis, bacteria, glutamyl-tRNA => coproporphyrin III => heme (module M00926, complete in this genome):
(1) L-Glutamyl-tRNA(Glu) => (S)-4-Amino-5-oxopentanoate. L-Glutamyl-tRNA(Glu) + NADPH + H+ <=> (S)-4-Amino-5-oxopentanoate + tRNA(Glu) + NADP+ (R04109, EC 1.2.1.70). Catalysed by glutamyl-tRNA reductase: hemA (CRES_1951).
(2) (S)-4-Amino-5-oxopentanoate => 5-Aminolevulinate. 5-Aminolevulinate <=> (S)-4-Amino-5-oxopentanoate (R02272, EC 5.4.3.8). Catalysed by glutamate-1-semialdehyde 2,1-aminomutase: hemL (CRES_1944).
(3) 5-Aminolevulinate => Porphobilinogen. 2 5-Aminolevulinate <=> Porphobilinogen + 2 H2O (R00036, EC 4.2.1.24). Catalysed by porphobilinogen synthase: hemB (CRES_1948).
(4) Porphobilinogen => Hydroxymethylbilane. 4 Porphobilinogen + H2O <=> Hydroxymethylbilane + 4 Ammonia (R00084, EC 2.5.1.61). Catalysed by hydroxymethylbilane synthase: hemC (CRES_1950).
(5) Hydroxymethylbilane => Uroporphyrinogen III. Hydroxymethylbilane <=> Uroporphyrinogen III + H2O (R03165, EC 4.2.1.75). Catalysed by uroporphyrinogen III methyltransferase / synthase: hemD (CRES_1949).
(6) Uroporphyrinogen III => Coproporphyrinogen III. Uroporphyrinogen III <=> Coproporphyrinogen III + 4 CO2 (R03197, EC 4.1.1.37). Catalysed by uroporphyrinogen decarboxylase: hemE (CRES_1166).
(7) Coproporphyrinogen III => Coproporphyrin III. Coproporphyrinogen III + 3 Oxygen <=> Coproporphyrin III + 3 Hydrogen peroxide (R04178, EC 1.3.3.15). Catalysed by protoporphyrinogen/coproporphyrinogen III oxidase: hemG (CRES_1165).
(8) Coproporphyrin III => Fe-coproporphyrin III. Fe-coproporphyrin III + 2 H+ <=> Coproporphyrin III + Fe2+ (R11329, EC 4.99.1.9). Catalysed by protoporphyrin/coproporphyrin ferrochelatase: hemH (CRES_2045).
(9) Fe-coproporphyrin III => Heme. Fe-coproporphyrin III + 2 Hydrogen peroxide <=> Heme + 2 CO2 + 4 H2O (R11522, EC 1.3.98.5). Catalysed by hydrogen peroxide-dependent heme synthase: CRES_1489.

Tetrahydrofolate biosynthesis, GTP => THF (module M00126, complete in this genome):
(1) GTP => Formamidopyrimidine nucleoside triphosphate. GTP + H2O <=> Formamidopyrimidine nucleoside triphosphate (R00428, EC 3.5.4.16). Catalysed by GTP cyclohydrolase IA: folE (CRES_0183).
(2) Formamidopyrimidine nucleoside triphosphate => 2,5-Diaminopyrimidine nucleoside triphosphate. Formamidopyrimidine nucleoside triphosphate + H2O <=> 2,5-Diaminopyrimidine nucleoside triphosphate + Formate (R05046, EC 3.5.4.16). Catalysed by GTP cyclohydrolase IA: folE.
(3) 2,5-Diaminopyrimidine nucleoside triphosphate <=> 2,5-Diamino-6-(5'-triphosphoryl-3',4'-trihydroxy-2'-oxopentyl)-amino-4-oxopyrimidine (R05048, EC 3.5.4.16). Catalysed by GTP cyclohydrolase IA: folE.
(4) 2,5-Diamino-6-(5'-triphosphoryl-3',4'-trihydroxy-2'-oxopentyl)-amino-4-oxopyrimidine => 7,8-Dihydroneopterin 3'-triphosphate. 7,8-Dihydroneopterin 3'-triphosphate + H2O <=> 2,5-Diamino-6-(5'-triphosphoryl-3',4'-trihydroxy-2'-oxopentyl)-amino-4-oxopyrimidine (R04639, EC 3.5.4.16). Catalysed by GTP cyclohydrolase IA: folE.
(5) 7,8-Dihydroneopterin 3'-triphosphate => Dihydroneopterin phosphate. Reaction R04638. No gene is listed for this step.
(6) Dihydroneopterin phosphate => 7,8-Dihydroneopterin. Reaction R04621. No gene is listed for this step.
Alternative to steps 5-6: 7,8-Dihydroneopterin 3'-triphosphate => 7,8-Dihydroneopterin. 7,8-Dihydroneopterin 3'-triphosphate + 3 H2O <=> 7,8-Dihydroneopterin + 3 Orthophosphate (R04620, EC 3.1.3.1). Catalysed by alkaline phosphatase D: phoD (CRES_0101), CRES_0471, CRES_0505.
(7) 7,8-Dihydroneopterin => 6-(Hydroxymethyl)-7,8-dihydropterin. 7,8-Dihydroneopterin <=> Glycolaldehyde + 6-(Hydroxymethyl)-7,8-dihydropterin (R03504, EC 4.1.2.25). Catalysed by 7,8-dihydroneopterin aldolase/epimerase/oxygenase: folB (CRES_0185).
(8) 6-(Hydroxymethyl)-7,8-dihydropterin => 6-Hydroxymethyl-7,8-dihydropterin diphosphate. ATP + 6-(Hydroxymethyl)-7,8-dihydropterin <=> AMP + 6-Hydroxymethyl-7,8-dihydropterin diphosphate (R03503, EC 2.7.6.3). Catalysed by 2-amino-4-hydroxy-6-hydroxymethyldihydropteridine diphosphokinase: folK (CRES_0186).
(9) From the product of step 7: 6-(Hydroxymethyl)-7,8-dihydropterin => Dihydropteroate. 6-(Hydroxymethyl)-7,8-dihydropterin + 4-Aminobenzoate <=> Dihydropteroate + H2O (R03066, EC 2.5.1.15). Catalysed by dihydropteroate synthase: folP (CRES_0184).
(10) From the product of step 8: 6-Hydroxymethyl-7,8-dihydropterin diphosphate => Dihydropteroate. 6-Hydroxymethyl-7,8-dihydropterin diphosphate + 4-Aminobenzoate <=> Diphosphate + Dihydropteroate (R03067, EC 2.5.1.15). Catalysed by dihydropteroate synthase: folP.
(11) Dihydropteroate => Dihydrofolate. ATP + Dihydropteroate + L-Glutamate <=> ADP + Orthophosphate + Dihydrofolate (R02237, EC 6.3.2.12, 6.3.2.17). Catalysed by dihydrofolate synthase / folylpolyglutamate synthase: folC (CRES_0631).
(12) Dihydrofolate <=> Tetrahydrofolate. Tetrahydrofolate + NAD+ <=> Dihydrofolate + NADH + H+ (R00936, EC 1.5.1.3). Catalysed by dihydrofolate reductase: folA (CRES_0357). Alternatively: Tetrahydrofolate + NADP+ <=> Dihydrofolate + NADPH + H+ (R00939, EC 1.5.1.3). Catalysed by dihydrofolate reductase: folA.

Pyrimidine ribonucleotide biosynthesis, UMP => UDP/UTP,CDP/CTP (module M00052, complete in this genome):
(1) UMP <=> UDP. ATP + UMP <=> ADP + UDP (R00158, EC 2.7.4.22). Catalysed by uridylate kinase: pyrH (CRES_1265).
(2) UDP <=> UTP. ATP + UDP <=> ADP + UTP (R00156, EC 2.7.4.6). Catalysed by nucleoside-diphosphate kinase: ndk (CRES_0634).
(3) UTP => CTP. ATP + UTP + Ammonia <=> ADP + Orthophosphate + CTP (R00571, EC 6.3.4.2). Catalysed by CTP synthase: pyrG (CRES_0969). Alternatively: ATP + UTP + L-Glutamine + H2O <=> ADP + Orthophosphate + CTP + L-Glutamate (R00573, EC 6.3.4.2). Catalysed by CTP synthase: pyrG.
(4) CTP <=> CDP. ATP + CDP <=> ADP + CTP (R00570, EC 2.7.4.6). Catalysed by nucleoside-diphosphate kinase: ndk.

Coenzyme A biosynthesis, pantothenate => CoA (module M00120, complete in this genome):
(1) Pantothenate => D-4'-Phosphopantothenate. ATP + Pantothenate <=> ADP + D-4'-Phosphopantothenate (R03018, EC 2.7.1.33). Catalysed by type I pantothenate kinase: coaA (CRES_1603).
(2) D-4'-Phosphopantothenate => (R)-4'-Phosphopantothenoyl-L-cysteine. CTP + D-4'-Phosphopantothenate + L-Cysteine <=> CMP + Diphosphate + (R)-4'-Phosphopantothenoyl-L-cysteine (R04231, EC 6.3.2.5). Catalysed by phosphopantothenoylcysteine decarboxylase / phosphopantothenate---cysteine ligase: dfp (CRES_1098).
(3) (R)-4'-Phosphopantothenoyl-L-cysteine => Pantetheine 4'-phosphate. (R)-4'-Phosphopantothenoyl-L-cysteine <=> Pantetheine 4'-phosphate + CO2 (R03269, EC 4.1.1.36). Catalysed by phosphopantothenoylcysteine decarboxylase / phosphopantothenate---cysteine ligase: dfp.
(4) Pantetheine 4'-phosphate => Dephospho-CoA. ATP + Pantetheine 4'-phosphate <=> Diphosphate + Dephospho-CoA (R03035, EC 2.7.7.3). Catalysed by pantetheine-phosphate adenylyltransferase: coaD (CRES_1300).
(5) Dephospho-CoA => CoA. ATP + Dephospho-CoA <=> ADP + CoA (R00130, EC 2.7.1.24). Catalysed by dephospho-CoA kinase: coaE (CRES_0923).

Adenine ribonucleotide biosynthesis, IMP => ADP,ATP (module M00049, complete in this genome):
(1) IMP => N6-(1,2-Dicarboxyethyl)-AMP. GTP + IMP + L-Aspartate <=> GDP + Orthophosphate + N6-(1,2-Dicarboxyethyl)-AMP (R01135, EC 6.3.4.4). Catalysed by adenylosuccinate synthase: purA (CRES_0281).
(2) N6-(1,2-Dicarboxyethyl)-AMP => AMP. N6-(1,2-Dicarboxyethyl)-AMP <=> Fumarate + AMP (R01083, EC 4.3.2.2). Catalysed by adenylosuccinate lyase: purB (CRES_0132).
(3) AMP => ADP. ATP + AMP <=> 2 ADP (R00127, EC 2.7.4.3). Catalysed by adenylate kinase: adk (CRES_1852).
(4) ADP => ATP. ATP + NDP <=> ADP + Nucleoside triphosphate (R00331, EC 2.7.4.6). Catalysed by nucleoside-diphosphate kinase: ndk.

C1-unit interconversion, prokaryotes (module M00140, complete in this genome):
(1) Tetrahydrofolate => 5,10-Methylenetetrahydrofolate. 5,10-Methylenetetrahydrofolate + Glycine + H2O <=> Tetrahydrofolate + L-Serine (R00945, EC 2.1.2.1). Catalysed by glycine hydroxymethyltransferase: glyA (CRES_1602).
(2) 5,10-Methylenetetrahydrofolate <=> 5,10-Methenyltetrahydrofolate. 5,10-Methylenetetrahydrofolate + NADP+ <=> 5,10-Methenyltetrahydrofolate + NADPH (R01220, EC 1.5.1.5). Catalysed by methylenetetrahydrofolate dehydrogenase (NADP+) / methenyltetrahydrofolate cyclohydrolase: folD (CRES_1789).
(3) 5,10-Methenyltetrahydrofolate <=> 10-Formyltetrahydrofolate. 5,10-Methenyltetrahydrofolate + H2O <=> 10-Formyltetrahydrofolate + H+ (R01655, EC 3.5.4.9). Catalysed by methylenetetrahydrofolate dehydrogenase (NADP+) / methenyltetrahydrofolate cyclohydrolase: folD.
(4) 10-Formyltetrahydrofolate => Tetrahydrofolate. Tetrahydrofolate + Formate + ATP <=> ADP + Orthophosphate + 10-Formyltetrahydrofolate (R00943, EC 6.3.4.3). Catalysed by formate--tetrahydrofolate ligase: fhs (CRES_0979).

Lipoic acid biosynthesis, plants and bacteria, octanoyl-ACP => dihydrolipoyl-E2/H (module M00881, complete in this genome):
(1) Octanoyl-[acp] => [Lipoyl-carrier protein E2]-N6-octanoyl-L-lysine. Octanoyl-[acp] + Lipoyl-carrier protein E2 <=> [Lipoyl-carrier protein E2]-N6-octanoyl-L-lysine + Acyl-carrier protein (R12427, EC 2.3.1.181). Catalysed by lipoyl(octanoyl) transferase: lipB (CRES_0745).
(2) [Lipoyl-carrier protein E2]-N6-octanoyl-L-lysine => Enzyme N6-(dihydrolipoyl)lysine. [Lipoyl-carrier protein E2]-N6-octanoyl-L-lysine + [Fe-S] cluster scaffold protein carrying a [4Fe-4S]2+ cluster + 2 S-Adenosyl-L-methionine + 2 Reduced [2Fe-2S] ferredoxin + 8 H+ <=> Enzyme N6-(dihydrolipoyl)lysine + [Fe-S] cluster scaffold protein + 2 Hydrogen sulfide + 4 Fe2+ + 2 L-Methionine + 2 5'-Deoxyadenosine + 2 Oxidized [2Fe-2S] ferredoxin (R12423, EC 2.8.1.8). Catalysed by lipoyl synthase: lipA (CRES_0743).
(3) From the substrate of step 1: Octanoyl-[acp] => [Glycine cleavage system H]-N6-octanoyl-L-lysine. Octanoyl-[acp] + Glycine cleavage system H <=> [Glycine cleavage system H]-N6-octanoyl-L-lysine + Acyl-carrier protein (R12428, EC 2.3.1.181). Catalysed by lipoyl(octanoyl) transferase: lipB.
(4) [Glycine cleavage system H]-N6-octanoyl-L-lysine => Dihydrolipoylprotein. [Glycine cleavage system H]-N6-octanoyl-L-lysine + [Fe-S] cluster scaffold protein carrying a [4Fe-4S]2+ cluster + 2 S-Adenosyl-L-methionine + 2 Reduced [2Fe-2S] ferredoxin + 8 H+ <=> Dihydrolipoylprotein + [Fe-S] cluster scaffold protein + 2 Hydrogen sulfide + 4 Fe2+ + 2 L-Methionine + 2 5'-Deoxyadenosine + 2 Oxidized [2Fe-2S] ferredoxin (R12424, EC 2.8.1.8). Catalysed by lipoyl synthase: lipA.

Heme biosynthesis, plants and bacteria, glutamate => heme (module M00121, partly present):
(1) L-Glutamate => L-Glutamyl-tRNA(Glu). tRNA(Glu) + L-Glutamate + ATP <=> L-Glutamyl-tRNA(Glu) + Diphosphate + AMP (R05578, EC 6.1.1.17). Catalysed by glutamyl-tRNA synthetase: gltS (CRES_1340), gltX (CRES_2083).
(2) L-Glutamyl-tRNA(Glu) => (S)-4-Amino-5-oxopentanoate. Reaction R04109 (hemA), as in step 1 of module M00926.
(3) (S)-4-Amino-5-oxopentanoate => 5-Aminolevulinate. Reaction R02272 (hemL), as in step 2 of module M00926.
(4) 5-Aminolevulinate => Porphobilinogen. Reaction R00036 (hemB), as in step 3 of module M00926.
(5) Porphobilinogen => Hydroxymethylbilane. Reaction R00084 (hemC), as in step 4 of module M00926.
(6) Hydroxymethylbilane => Uroporphyrinogen III. Reaction R03165 (hemD), as in step 5 of module M00926.
(7) Uroporphyrinogen III => Coproporphyrinogen III. Reaction R03197 (hemE), as in step 6 of module M00926.
(8) Coproporphyrinogen III => Protoporphyrinogen IX. Reaction R03220 or R06895. No gene is listed for this step.
(9) Protoporphyrinogen IX => Protoporphyrin. Protoporphyrinogen IX + 3 Oxygen <=> Protoporphyrin + 3 Hydrogen peroxide (R03222, EC 1.3.3.4). Catalysed by protoporphyrinogen/coproporphyrinogen III oxidase: hemG.
(10) Protoporphyrin => Heme. Protoporphyrin + Fe2+ <=> Heme + 2 H+ (R00310, EC 4.98.1.1). Catalysed by protoporphyrin/coproporphyrin ferrochelatase: hemH.

Riboflavin biosynthesis, plants and bacteria, GTP => riboflavin/FMN/FAD (module M00125, partly present):
(1) GTP => 2,5-Diamino-6-(5-phospho-D-ribosylamino)pyrimidin-4(3H)-one. GTP + 4 H2O <=> Formate + 2,5-Diamino-6-(5-phospho-D-ribosylamino)pyrimidin-4(3H)-one + 2 Orthophosphate (R00425, EC 3.5.4.25). Catalysed by 3,4-dihydroxy 2-butanone 4-phosphate synthase / GTP cyclohydrolase II: ribA (CRES_1089).
(2) 2,5-Diamino-6-(5-phospho-D-ribosylamino)pyrimidin-4(3H)-one => 5-Amino-6-(5'-phosphoribosylamino)uracil. 2,5-Diamino-6-(5-phospho-D-ribosylamino)pyrimidin-4(3H)-one + H2O <=> 5-Amino-6-(5'-phosphoribosylamino)uracil + Ammonia (R03459, EC 3.5.4.26). Catalysed by diaminohydroxyphosphoribosylaminopyrimidine deaminase / 5-amino-6-(5-phosphoribosylamino)uracil reductase: ribD (CRES_1091).
(3) 5-Amino-6-(5'-phosphoribosylamino)uracil => 5-Amino-6-(5'-phospho-D-ribitylamino)uracil. 5-Amino-6-(5'-phospho-D-ribitylamino)uracil + NADP+ <=> 5-Amino-6-(5'-phosphoribosylamino)uracil + NADPH + H+ (R03458, EC 1.1.1.193). Catalysed by diaminohydroxyphosphoribosylaminopyrimidine deaminase / 5-amino-6-(5-phosphoribosylamino)uracil reductase: ribD.
(4) 5-Amino-6-(5'-phospho-D-ribitylamino)uracil => 5-Amino-6-(1-D-ribitylamino)uracil. Reaction R07280. No gene is listed for this step.
(5) New starting compound: D-Ribulose 5-phosphate => L-3,4-Dihydroxybutan-2-one 4-phosphate. D-Ribulose 5-phosphate <=> L-3,4-Dihydroxybutan-2-one 4-phosphate + Formate (R07281, EC 4.1.99.12). Catalysed by 3,4-dihydroxy 2-butanone 4-phosphate synthase: ribB (CRES_2002); 3,4-dihydroxy 2-butanone 4-phosphate synthase / GTP cyclohydrolase II: ribA.
(6) 5-Amino-6-(1-D-ribitylamino)uracil + L-3,4-Dihydroxybutan-2-one 4-phosphate => 6,7-Dimethyl-8-(D-ribityl)lumazine. 5-Amino-6-(1-D-ribitylamino)uracil + L-3,4-Dihydroxybutan-2-one 4-phosphate <=> 6,7-Dimethyl-8-(D-ribityl)lumazine + 2 H2O + Orthophosphate (R04457, EC 2.5.1.78). Catalysed by 6,7-dimethyl-8-ribityllumazine synthase: ribH (CRES_1088).
(7) 6,7-Dimethyl-8-(D-ribityl)lumazine => Riboflavin. 2 6,7-Dimethyl-8-(D-ribityl)lumazine <=> Riboflavin + 5-Amino-6-(1-D-ribitylamino)uracil (R00066, EC 2.5.1.9). Catalysed by riboflavin synthase: ribC (CRES_1090).
(8) Riboflavin => FMN. ATP + Riboflavin <=> ADP + FMN (R00549, EC 2.7.1.26). Catalysed by riboflavin kinase / FMN adenylyltransferase: ribF (CRES_1229).
(9) FMN => FAD. ATP + FMN <=> Diphosphate + FAD (R00161, EC 2.7.7.2). Catalysed by riboflavin kinase / FMN adenylyltransferase: ribF.

Menaquinone biosynthesis, chorismate (+ polyprenyl-PP) => menaquinol (module M00116, partly present):
(1) Chorismate <=> Isochorismate. Reaction R01717. No gene is listed for this step.
(2) Isochorismate => 2-Succinyl-5-enolpyruvyl-6-hydroxy-3-cyclohexene-1-carboxylate. Isochorismate + 2-Oxoglutarate <=> 2-Succinyl-5-enolpyruvyl-6-hydroxy-3-cyclohexene-1-carboxylate + CO2 (R08165, EC 2.2.1.9). Catalysed by 2-succinyl-5-enolpyruvyl-6-hydroxy-3-cyclohexene-1-carboxylate synthase: menD (CRES_1921).
(3) 2-Succinyl-5-enolpyruvyl-6-hydroxy-3-cyclohexene-1-carboxylate => (1R,6R)-6-Hydroxy-2-succinylcyclohexa-2,4-diene-1-carboxylate. Reaction R08166. No gene is listed for this step.
(4) (1R,6R)-6-Hydroxy-2-succinylcyclohexa-2,4-diene-1-carboxylate => 2-Succinylbenzoate. 2-Succinylbenzoate + H2O <=> (1R,6R)-6-Hydroxy-2-succinylcyclohexa-2,4-diene-1-carboxylate (R04031, EC 4.2.1.113). Catalysed by o-succinylbenzoate synthase: menC (CRES_1922).
(5) 2-Succinylbenzoate => 2-Succinylbenzoyl-CoA. ATP + 2-Succinylbenzoate + CoA <=> AMP + Diphosphate + 2-Succinylbenzoyl-CoA (R04030, EC 6.2.1.26). Catalysed by o-succinylbenzoate---CoA ligase: menE (CRES_1926).
(6) 2-Succinylbenzoyl-CoA => 1,4-Dihydroxy-2-naphthoyl-CoA. 2-Succinylbenzoyl-CoA <=> 1,4-Dihydroxy-2-naphthoyl-CoA + H2O (R07263, EC 4.1.3.36). Catalysed by naphthoate synthase: menB (CRES_1923).
(7) 1,4-Dihydroxy-2-naphthoyl-CoA => 1,4-Dihydroxy-2-naphthoate. 1,4-Dihydroxy-2-naphthoyl-CoA + H2O <=> 1,4-Dihydroxy-2-naphthoate + CoA (R07262, EC 3.1.2.28). Catalysed by 1,4-dihydroxy-2-naphthoyl-CoA hydrolase: CRES_0998.
(8) 1,4-Dihydroxy-2-naphthoate + all-trans-Polyprenyl diphosphate => Demethylmenaquinol. all-trans-Polyprenyl diphosphate + 1,4-Dihydroxy-2-naphthoate <=> Demethylmenaquinol + Diphosphate + CO2 (R10757, EC 2.5.1.74). Catalysed by 1,4-dihydroxy-2-naphthoate polyprenyltransferase: menA (CRES_1927).
(9) Demethylmenaquinol => Menaquinol. Demethylmenaquinol + S-Adenosyl-L-methionine <=> Menaquinol + S-Adenosyl-L-homocysteine (R09736, EC 2.1.1.163). Catalysed by demethylmenaquinone methyltransferase / 2-methoxy-6-polyprenyl-1,4-benzoquinol methylase: ubiE (CRES_1918).

De novo pyrimidine biosynthesis, glutamine (+ PRPP) => UMP (module M00051, partly present):
(1) L-Glutamine => Carbamoyl phosphate. 2 ATP + L-Glutamine + HCO3- + H2O <=> 2 ADP + Orthophosphate + L-Glutamate + Carbamoyl phosphate (R00575, EC 6.3.5.5). Catalysed by carbamoyl-phosphate synthase large subunit: carB (CRES_1103); carbamoyl-phosphate synthase small subunit: carA (CRES_1104).
(2) Carbamoyl phosphate => N-Carbamoyl-L-aspartate. Carbamoyl phosphate + L-Aspartate <=> Orthophosphate + N-Carbamoyl-L-aspartate (R01397, EC 2.1.3.2). Catalysed by aspartate carbamoyltransferase catalytic subunit: pyrB (CRES_1106).
(3) N-Carbamoyl-L-aspartate => (S)-Dihydroorotate. (S)-Dihydroorotate + H2O <=> N-Carbamoyl-L-aspartate (R01993, EC 3.5.2.3). Catalysed by dihydroorotase: pyrC (CRES_1105).
(4) (S)-Dihydroorotate => Orotate. (S)-Dihydroorotate + Quinone <=> Orotate + Hydroquinone (R01868, EC 1.3.5.2). Catalysed by dihydroorotate dehydrogenase: pyrD (CRES_1041).
(5) Orotate + 5-Phospho-alpha-D-ribose 1-diphosphate => Orotidine 5'-phosphate. Orotidine 5'-phosphate + Diphosphate <=> Orotate + 5-Phospho-alpha-D-ribose 1-diphosphate (R01870, EC 2.4.2.10). Catalysed by orotate phosphoribosyltransferase: pyrE (CRES_0290).
(6) Orotidine 5'-phosphate => UMP. Orotidine 5'-phosphate <=> UMP + CO2 (R00965, EC 4.1.1.23). Catalysed by orotidine-5'-phosphate decarboxylase: pyrF (CRES_1102).

Thiamine biosynthesis, prokaryotes, AIR (+ DXP/glycine) => TMP/TPP (module M00895, partly present):
(1) Sulfur-carrier protein => Adenylyl-[sulfur-carrier protein]. Reaction R07459. No gene is listed for this step.
(2) Adenylyl-[sulfur-carrier protein] => Thiocarboxy-[sulfur-carrier protein]. Reaction R07461. No gene is listed for this step.
(3) New starting compound: Glycine => Iminoglycine. Glycine + Oxygen <=> Iminoglycine + Hydrogen peroxide (R07463, EC 1.4.3.19). Catalysed by glycine oxidase: thiO (CRES_0950).
(4) 1-Deoxy-D-xylulose 5-phosphate + Iminoglycine + Thiocarboxy-[sulfur-carrier protein] => 2-[(2R,5Z)-2-Carboxy-4-methylthiazol-5(2H)-ylidene]ethyl phosphate. 1-Deoxy-D-xylulose 5-phosphate + Iminoglycine + Thiocarboxy-[sulfur-carrier protein] <=> 2-[(2R,5Z)-2-Carboxy-4-methylthiazol-5(2H)-ylidene]ethyl phosphate + Sulfur-carrier protein + 2 H2O (R10247, EC 2.8.1.10). Catalysed by thiazole synthase: thiG (CRES_0948).
(5) 2-[(2R,5Z)-2-Carboxy-4-methylthiazol-5(2H)-ylidene]ethyl phosphate => 2-(2-Carboxy-4-methylthiazol-5-yl)ethyl phosphate. Reaction R09977. No gene is listed for this step.
(6) New starting compound: Aminoimidazole ribotide => 4-Amino-2-methyl-5-(phosphooxymethyl)pyrimidine. Aminoimidazole ribotide + S-Adenosyl-L-methionine <=> 4-Amino-2-methyl-5-(phosphooxymethyl)pyrimidine + 5'-Deoxyadenosine + L-Methionine + Formate + CO (R03472, EC 4.1.99.17). Catalysed by phosphomethylpyrimidine synthase: thiC (CRES_0952).
(7) 4-Amino-2-methyl-5-(phosphooxymethyl)pyrimidine => 4-Amino-5-hydroxymethyl-2-methylpyrimidine diphosphate. ATP + 4-Amino-2-methyl-5-(phosphooxymethyl)pyrimidine <=> ADP + 4-Amino-5-hydroxymethyl-2-methylpyrimidine diphosphate (R04509, EC 2.7.4.7). Catalysed by hydroxymethylpyrimidine/phosphomethylpyrimidine kinase: thiD (CRES_0204).
(8) 4-Amino-5-hydroxymethyl-2-methylpyrimidine diphosphate + 2-(2-Carboxy-4-methylthiazol-5-yl)ethyl phosphate => Thiamin monophosphate. 4-Amino-5-hydroxymethyl-2-methylpyrimidine diphosphate + 2-(2-Carboxy-4-methylthiazol-5-yl)ethyl phosphate <=> Thiamin monophosphate + Diphosphate + CO2 (R10712, EC 2.5.1.3). Catalysed by thiamine-phosphate pyrophosphorylase: thiE (CRES_0951).
(9) Thiamin monophosphate => Thiamin diphosphate. ATP + Thiamin monophosphate <=> ADP + Thiamin diphosphate (R00617, EC 2.7.4.16). Catalysed by thiamine-monophosphate kinase: thiL (CRES_1306).

NAD biosynthesis, aspartate => quinolinate => NAD (module M00115, partly present):
(1) L-Aspartate => Iminoaspartate. Reaction R00481 or R07410 or R07407. No gene is listed for this step.
(2) Iminoaspartate => Quinolinate. Quinolinate + 2 H2O + Orthophosphate <=> Iminoaspartate + Glycerone phosphate (R04292, EC 2.5.1.72). Catalysed by quinolinate synthase: nadA (CRES_2080).
(3) Quinolinate => Nicotinate D-ribonucleotide. Nicotinate D-ribonucleotide + Diphosphate + CO2 <=> Quinolinate + 5-Phospho-alpha-D-ribose 1-diphosphate (R03348, EC 2.4.2.19). Catalysed by nicotinate-nucleotide pyrophosphorylase (carboxylating): nadC (CRES_2081).
(4) Nicotinate D-ribonucleotide => Deamino-NAD+. ATP + Nicotinate D-ribonucleotide <=> Diphosphate + Deamino-NAD+ (R03005, EC 2.7.7.18). Catalysed by nicotinate-nucleotide adenylyltransferase: nadD (CRES_0647).
(5) Deamino-NAD+ => NAD+. ATP + Deamino-NAD+ + Ammonia <=> AMP + Diphosphate + NAD+ (R00189, EC 6.3.1.5). Catalysed by NAD+ synthase: nadE (CRES_0411).

Pantothenate biosynthesis, valine/L-aspartate => pantothenate (module M00119, partly present):
(1) L-Valine <=> 3-Methyl-2-oxobutanoic acid. L-Valine + 2-Oxoglutarate <=> 3-Methyl-2-oxobutanoic acid + L-Glutamate (R01214, EC 2.6.1.42). Catalysed by branched-chain amino acid aminotransferase: ilvE (CRES_0749).
(2) 3-Methyl-2-oxobutanoic acid => 2-Dehydropantoate. 5,10-Methylenetetrahydrofolate + 3-Methyl-2-oxobutanoic acid + H2O <=> Tetrahydrofolate + 2-Dehydropantoate (R01226, EC 2.1.2.11). Catalysed by 3-methyl-2-oxobutanoate hydroxymethyltransferase: panB (CRES_0721).
(3) 2-Dehydropantoate => (R)-Pantoate. Reaction R02472. No gene is listed for this step.
(4) New starting compound: L-Aspartate => beta-Alanine. L-Aspartate <=> beta-Alanine + CO2 (R00489, EC 4.1.1.11). Catalysed by aspartate 1-decarboxylase: panD (CRES_0196).
(5) (R)-Pantoate + beta-Alanine => Pantothenate. ATP + (R)-Pantoate + beta-Alanine <=> AMP + Diphosphate + Pantothenate (R02473, EC 6.3.2.1). Catalysed by pantoate--beta-alanine ligase: panC (CRES_0190).

Biotin biosynthesis, pimeloyl-ACP/CoA => biotin (module M00123, partly present):
(1) Pimeloyl-[acyl-carrier protein] => 8-Amino-7-oxononanoate. Reaction R10124. No gene is listed for this step.
(2) New starting compound: Pimeloyl-CoA => 8-Amino-7-oxononanoate. Reaction R03210. No gene is listed for this step.
(3) 8-Amino-7-oxononanoate => 7,8-Diaminononanoate. S-Adenosyl-L-methionine + 8-Amino-7-oxononanoate <=> S-Adenosyl-4-methylthio-2-oxobutanoate + 7,8-Diaminononanoate (R03231, EC 2.6.1.62). Catalysed by adenosylmethionine---8-amino-7-oxononanoate aminotransferase: bioA (CRES_0048).
(4) 7,8-Diaminononanoate => Dethiobiotin. ATP + 7,8-Diaminononanoate + CO2 <=> ADP + Orthophosphate + Dethiobiotin (R03182, EC 6.3.3.3). Catalysed by dethiobiotin synthetase: bioD (CRES_0049).
(5) Dethiobiotin => Biotin. Dethiobiotin + Sulfur donor + 2 S-Adenosyl-L-methionine + 2 e- + 2 H+ <=> Biotin + 2 L-Methionine + 2 5'-Deoxyadenosine (R01078, EC 2.8.1.6). Catalysed by biotin synthase: bioB (CRES_0729).

Further reactions:
Uroporphyrinogen III => Precorrin 2. 2 S-Adenosyl-L-methionine + Uroporphyrinogen III <=> 2 S-Adenosyl-L-homocysteine + Precorrin 2 (R03194, EC 2.1.1.107). Catalysed by uroporphyrin-III C-methyltransferase: cobA (CRES_1241); uroporphyrinogen III methyltransferase / synthase: hemD.
3-Ketoglutaryl-[acp] methyl ester => 3-Hydroxyglutaryl-[acp] methyl ester. 3-Ketoglutaryl-[acp] methyl ester + NADPH + H+ <=> 3-Hydroxyglutaryl-[acp] methyl ester + NADP+ (R10116, EC 1.1.1.100). Catalysed by 3-oxoacyl-[acyl-carrier protein] reductase: fabG (CRES_0918).
3-Ketopimeloyl-[acp] methyl ester => 3-Hydroxypimeloyl-[acp] methyl ester. 3-Ketopimeloyl-[acp] methyl ester + NADPH + H+ <=> 3-Hydroxypimeloyl-[acp] methyl ester + NADP+ (R10120, EC 1.1.1.100). Catalysed by 3-oxoacyl-[acyl-carrier protein] reductase: fabG.
2-Methoxy-6-all-trans-polyprenyl-1,4-benzoquinol => 5-Methoxy-2-methyl-3-(all-trans-polyprenyl)benzene-1,4-diol. S-Adenosyl-L-methionine + 2-Methoxy-6-all-trans-polyprenyl-1,4-benzoquinol <=> S-Adenosyl-L-homocysteine + 5-Methoxy-2-methyl-3-(all-trans-polyprenyl)benzene-1,4-diol (R09737, EC 2.1.1.201). Catalysed by demethylmenaquinone methyltransferase / 2-methoxy-6-polyprenyl-1,4-benzoquinol methylase: ubiE.
Dimethylbenzimidazole => N1-(5-Phospho-alpha-D-ribosyl)-5,6-dimethylbenzimidazole. Nicotinate D-ribonucleotide + Dimethylbenzimidazole <=> Nicotinate + N1-(5-Phospho-alpha-D-ribosyl)-5,6-dimethylbenzimidazole + H+ (R04148, EC 2.4.2.21). Catalysed by nicotinate-nucleotide--dimethylbenzimidazole phosphoribosyltransferase: cobT (CRES_0750).
N1-(5-Phospho-alpha-D-ribosyl)-5,6-dimethylbenzimidazole => alpha-Ribazole. N1-(5-Phospho-alpha-D-ribosyl)-5,6-dimethylbenzimidazole + H2O <=> alpha-Ribazole + Orthophosphate (R04594, EC 3.1.3.73). Catalysed by ribonuclease H / adenosylcobalamin/alpha-ribazole phosphatase: rnhA (CRES_0718).
D-Fructose 6-phosphate => D-Mannose 6-phosphate. D-Mannose 6-phosphate <=> D-Fructose 6-phosphate (R00772, EC 5.3.1.8). Catalysed by mannose-6-phosphate isomerase: manA (CRES_1728).
D-Mannose 1-phosphate => GDP-mannose. GTP + D-Mannose 1-phosphate <=> Diphosphate + GDP-mannose (R00885, EC 2.7.7.13). Catalysed by mannose-1-phosphate guanylyltransferase: CRES_1733.
D-Glucose 1-phosphate => UDP-glucose. UTP + D-Glucose 1-phosphate <=> Diphosphate + UDP-glucose (R00289, EC 2.7.7.9). Catalysed by UTP--glucose-1-phosphate uridylyltransferase: galU (CRES_1659).
UDP-glucose => UDP-glucuronate. UDP-glucose + H2O + 2 NAD+ <=> UDP-glucuronate + 2 NADH + 2 H+ (R00286, EC 1.1.1.22). Catalysed by UDPglucose 6-dehydrogenase: udgA (CRES_0596).
2-Oxo-3-hydroxy-4-phosphobutanoate <=> O-Phospho-4-hydroxy-L-threonine. O-Phospho-4-hydroxy-L-threonine + 2-Oxoglutarate <=> 2-Oxo-3-hydroxy-4-phosphobutanoate + L-Glutamate (R05085, EC 2.6.1.52). Catalysed by phosphoserine aminotransferase: serC (CRES_0335).
Adenylated molybdopterin => Molybdoenzyme molybdenum cofactor. Adenylated molybdopterin + Molybdate <=> Molybdoenzyme molybdenum cofactor + AMP + H2O (R09735, EC 2.10.1.1). Catalysed by molybdopterin molybdotransferase: moeA (CRES_1658).
8-Amino-7-(carboxyamino)nonanoate => Dethiobiotin. 8-Amino-7-(carboxyamino)nonanoate + ATP <=> Dethiobiotin + ADP + Orthophosphate (R12934, EC 6.3.3.3). Catalysed by dethiobiotin synthetase: bioD.
D-Ribose 5-phosphate + D-Glyceraldehyde 3-phosphate + L-Glutamine => Pyridoxal phosphate. D-Ribose 5-phosphate + D-Glyceraldehyde 3-phosphate + L-Glutamine <=> Pyridoxal phosphate + L-Glutamate + 3 H2O + Orthophosphate (R10089, EC 4.3.3.6). Catalysed by pyridoxal 5'-phosphate synthase pdxS subunit: pdxS (CRES_1141); pyridoxal 5'-phosphate synthase pdxT subunit: pdxT (CRES_1139).
Chorismate => 4-Amino-4-deoxychorismate. Chorismate + L-Glutamine <=> 4-Amino-4-deoxychorismate + L-Glutamate (R01716, EC 2.6.1.85). Catalysed by para-aminobenzoate synthetase component II: pabA (CRES_0039); para-aminobenzoate synthetase component I: pabB (CRES_0034).
4-Amino-4-deoxychorismate => 4-Aminobenzoate. 4-Amino-4-deoxychorismate <=> 4-Aminobenzoate + Pyruvate (R05553, EC 4.1.3.38). Catalysed by 4-amino-4-deoxychorismate lyase: pabC (CRES_0115).
Heme => Heme O. Heme + H2O + trans,trans-Farnesyl diphosphate <=> Heme O + Diphosphate (R07411, EC 2.5.1.141). Catalysed by heme o synthase: ctaB (CRES_1072).
Heme O => Heme A. Heme O + H2O + 2 Acceptor <=> Heme A + 2 Reduced acceptor (R07412, EC 1.17.99.9). Catalysed by heme a synthase: ctaA (CRES_1071).
GTP => 7,8-Dihydroneopterin 3'-triphosphate. GTP + H2O <=> 7,8-Dihydroneopterin 3'-triphosphate + Formate (R00424, EC 3.5.4.16). Catalysed by GTP cyclohydrolase IA: folE.
4-Methyl-5-(2-phosphooxyethyl)thiazole + 4-Amino-5-hydroxymethyl-2-methylpyrimidine diphosphate => Thiamin monophosphate. 4-Amino-5-hydroxymethyl-2-methylpyrimidine diphosphate + 4-Methyl-5-(2-phosphooxyethyl)thiazole <=> Diphosphate + Thiamin monophosphate (R03223, EC 2.5.1.3). Catalysed by thiamine-phosphate pyrophosphorylase: thiE.
NAD+ => NADP+. ATP + NAD+ <=> ADP + NADP+ (R00104, EC 2.7.1.23). Catalysed by NAD+ kinase: ppnK (CRES_0963).
Dihydrofolate <=> Folate. Dihydrofolate + NAD+ <=> Folate + NADH + H+ (R02235, EC 1.5.1.3). Catalysed by dihydrofolate reductase: folA.
Folate => Tetrahydrofolate. Tetrahydrofolate + 2 NAD+ <=> Folate + 2 NADH + 2 H+ (R00937, EC 1.5.1.3). Catalysed by dihydrofolate reductase: folA.
Tetrahydrofolate <=> THF-L-glutamate. ATP + Tetrahydrofolate + L-Glutamate <=> ADP + Orthophosphate + THF-L-glutamate (R00942, EC 6.3.2.17). Catalysed by dihydrofolate synthase / folylpolyglutamate synthase: folC.
Folate => Tetrahydrofolate. Tetrahydrofolate + 2 NADP+ <=> Folate + 2 NADPH + 2 H+ (R00940, EC 1.5.1.3). Catalysed by dihydrofolate reductase: folA.
Dihydrofolate <=> Folate. Dihydrofolate + NADP+ <=> Folate + NADPH + H+ (R02236, EC 1.5.1.3). Catalysed by dihydrofolate reductase: folA.
4-Amino-5-hydroxymethyl-2-methylpyrimidine => 4-Amino-2-methyl-5-(phosphooxymethyl)pyrimidine. ATP + 4-Amino-5-hydroxymethyl-2-methylpyrimidine <=> ADP + 4-Amino-2-methyl-5-(phosphooxymethyl)pyrimidine (R03471, EC 2.7.1.49). Catalysed by hydroxymethylpyrimidine/phosphomethylpyrimidine kinase: thiD.
Enzyme N6-(dihydrolipoyl)lysine <=> Enzyme N6-(lipoyl)lysine. Enzyme N6-(dihydrolipoyl)lysine + NAD+ <=> Enzyme N6-(lipoyl)lysine + NADH + H+ (R07618, EC 1.8.1.4). Catalysed by dihydrolipoyl dehydrogenase: lpd (CRES_1982).
L-Methionine => S-Adenosyl-L-methionine. Orthophosphate + Diphosphate + S-Adenosyl-L-methionine <=> ATP + L-Methionine + H2O (R00177, EC 2.5.1.6). Catalysed by S-adenosylmethionine synthetase: metK2 (CRES_0890), metK1 (CRES_1097), metK3 (CRES_1552).
Nicotinate => Nicotinate D-ribonucleotide. Nicotinate D-ribonucleotide + Diphosphate + ADP + Orthophosphate <=> Nicotinate + 5-Phospho-alpha-D-ribose 1-diphosphate + ATP + H2O + H+ (R01724, EC 6.3.4.21). Catalysed by nicotinate phosphoribosyltransferase: pncB (CRES_0428).
L-Cysteine => [Enzyme]-S-sulfanylcysteine. [Enzyme]-cysteine + L-Cysteine <=> [Enzyme]-S-sulfanylcysteine + L-Alanine (R07460, EC 2.8.1.7). Catalysed by cysteine desulfurase: iscS (CRES_1400).
7,8-Dihydrobiopterin => Tetrahydrobiopterin. Tetrahydrobiopterin + NADP+ <=> 7,8-Dihydrobiopterin + NADPH + H+ (R11765, EC 1.5.1.3). Catalysed by dihydrofolate reductase: folA.
THF-polyglutamate <=> THF-polyglutamate. ATP + THF-polyglutamate(n) + L-Glutamate <=> ADP + Orthophosphate + THF-polyglutamate(n+1) (R04241, EC 6.3.2.17). Catalysed by dihydrofolate synthase / folylpolyglutamate synthase: folC.

Modules complete in this genome:
Tetrahydrofolate biosynthesis, GTP => THF (M00126)
Adenine ribonucleotide biosynthesis, IMP => ADP,ATP (M00049)
Pyrimidine ribonucleotide biosynthesis, UMP => UDP/UTP,CDP/CTP (M00052)
C1-unit interconversion, prokaryotes (M00140)
Coenzyme A biosynthesis, pantothenate => CoA (M00120)
Lipoic acid biosynthesis, plants and bacteria, octanoyl-ACP => dihydrolipoyl-E2/H (M00881)
Heme biosynthesis, bacteria, glutamyl-tRNA => coproporphyrin III => heme (M00926)
Pyridoxal phosphate biosynthesis, R5P + glyceraldehyde-3P + glutamine => pyridoxal-P (M00916)
